iECNA114_1301 (pascalaldo/bigg_models_data): Oxidative Phosphorylation
Organism: an organism or community that the file does not name
49 reactions and 92 genes.

reaction | equation | compartment | EC | gene rule | PMID
ATP synthase (four protons for one ATP) (periplasm) | Phosphate [cytosol] + 4 H+ [periplasm] + ADP [cytosol] <-> ATP [cytosol] + 3 H+ [cytosol] + H2O [cytosol] | several | 3.6.3.14 | ((ECNA114_3885 and ECNA114_3886 and ECNA114_3887) and (ECNA114_3880 and ECNA114_3881 and ECNA114_3882 and ECNA114_3883 and ECNA114_3884) and ECNA114_3888) or ((ECNA114_3885 and ECNA114_3886 and ECNA114_3887) and (ECNA114_3880 and ECNA114_3881 and ECNA114_3882 and ECNA114_3883 and ECNA114_3884)) | -
gamma-butyrobetainyl-CoA: carnitine CoA transferase | L-Carnitine + gamma-butyrobetainyl-CoA <-> L-Carnitinyl-CoA + gamma-butyrobetaine | cytosol | 2.8.3.21 | ECNA114_0025 | -
carnitine-CoA racemase | L-Carnitinyl-CoA <-> D-carnitinyl-CoA | cytosol | 5.1.1 | ECNA114_0023 | -
crotonobetainyl-CoA: carnitine CoA transferase | crotonobetainyl-CoA + L-Carnitine <-> L-Carnitinyl-CoA + crotonobetaine | cytosol | 2.8.3.21 | ECNA114_0025 | -
Carnityl-CoA dehydratse | L-Carnitinyl-CoA <-> crotonobetainyl-CoA + H2O | cytosol | 4.2.1.149 | ECNA114_0023 | -
Crotonobetaine-CoA Ligase | ATP + CoA + crotonobetaine -> Phosphate + crotonobetainyl-CoA + ADP | cytosol | - | ECNA114_0024 | -
Carnitine-CoA Ligase | ATP + L-Carnitine + CoA -> Phosphate + ADP + L-Carnitinyl-CoA | cytosol | - | ECNA114_0024 | -
D-Carnitine-CoA Ligase | ATP + CoA + D-Carnitine -> Phosphate + D-carnitinyl-CoA + ADP | cytosol | - | ECNA114_0024 | -
cytochrome oxidase bd (ubiquinol-8: 2 protons) (periplasm) | Ubiquinol-8 [cytosol] + 2 H+ [cytosol] + 0.5 O2 [cytosol] -> Ubiquinone-8 [cytosol] + H2O [cytosol] + 2 H+ [periplasm] | several | - | (ECNA114_1058 and ECNA114_1059) or (ECNA114_0669 and ECNA114_0670) | -
cytochrome oxidase bo3 (ubiquinol-8: 4 protons) (periplasm) | Ubiquinol-8 [cytosol] + 4 H+ [cytosol] + 0.5 O2 [cytosol] -> Ubiquinone-8 [cytosol] + H2O [cytosol] + 4 H+ [periplasm] | several | - | ECNA114_0406 and ECNA114_0407 and ECNA114_0408 and ECNA114_0409 | -
formate dehydrogenase (quinone-8) (periplasm) | Ubiquinone-8 [cytosol] + Formate [periplasm] + 2 H+ [cytosol] -> H+ [periplasm] + Ubiquinol-8 [cytosol] + CO2 [periplasm] | several | - | (ECNA114_3992 and ECNA114_3993 and ECNA114_36471) or (ECNA114_3647 and ECNA114_3648 and ECNA114_3649) | -
glycerol-3-phosphate dehydrogenase (ubiquinone-8) | Ubiquinone-8 + Glycerol 3-phosphate -> Ubiquinol-8 + Dihydroxyacetone phosphate | cytosol | - | (ECNA114_2333 and ECNA114_2334 and ECNA114_2335) or ECNA114_3533 | -
Glucose dehydrogenase (ubiquinone-8 as acceptor) (periplasm) | Ubiquinone-8 [cytosol] + H2O [periplasm] + D-Glucose [periplasm] -> D-Gluconate [periplasm] + Ubiquinol-8 [cytosol] + H+ [periplasm] | several | - | ECNA114_0116 or ECNA114_0779 | -
hydrogenase (ubiquinone-8: 2 protons) (periplasm) | Ubiquinone-8 [cytosol] + H2 [cytosol] + 2 H+ [cytosol] -> Ubiquinol-8 [cytosol] + 2 H+ [periplasm] | several | - | (ECNA114_1052 and ECNA114_1053 and ECNA114_1054) or (ECNA114_3077 and ECNA114_3078 and ECNA114_3079 and ECNA114_3080) or (ECNA114_2753 and ECNA114_2754 and ECNA114_2755 and ECNA114_2756 and ECNA114_2757 and ECNA114_2758) | -
L-Lactate dehydrogenase (ubiquinone) | Ubiquinone-8 + L-Lactate -> Ubiquinol-8 + Pyruvate | cytosol | - | ECNA114_3758 or (ECNA114_0294 and ECNA114_0295 and ECNA114_0296) | -
pyruvate oxidase | Ubiquinone-8 + H2O + Pyruvate -> Ubiquinol-8 + Acetate + CO2 | cytosol | - | ECNA114_0813 | -
D-lactate dehydrogenase | Ubiquinone-8 + D-Lactate -> Pyruvate + Ubiquinol-8 | cytosol | - | ECNA114_2224 | -
NADH dehydrogenase (ubiquinone-8 & 3 protons) (periplasm) | Ubiquinone-8 [cytosol] + 4 H+ [cytosol] + NADH [cytosol] -> Ubiquinol-8 [cytosol] + 3 H+ [periplasm] + NAD+ [cytosol] | several | 1.6.5.3 | ECNA114_2366 and ECNA114_2367 and ECNA114_2368 and ECNA114_2369 and ECNA114_2370 and ECNA114_2371 and ECNA114_2372 and ECNA114_2373 and ECNA114_2374 and ECNA114_2375 and ECNA114_2376 and ECNA114_2377 and ECNA114_2378 | -
NADH dehydrogenase (ubiquinone-8 ) | Ubiquinone-8 + H+ + NADH -> Ubiquinol-8 + NAD+ | cytosol | - | ECNA114_1167 | -
NADPH Quinone Reductase (Ubiquinone-8) | Ubiquinone-8 + H+ + NADPH -> NADP+ + Ubiquinol-8 | cytosol | - | ECNA114_3112 | -
NAD transhydrogenase | NADPH + NAD+ -> NADP+ + NADH | cytosol | 1.6.1.1, 1.6.1.2, 1.6.1.3 | ECNA114_4102 or (ECNA114_1649 and ECNA114_1650) | -
Nitrate reductase (Ubiquinol-8) (periplasm) | Ubiquinol-8 [cytosol] + 2 H+ [cytosol] + Nitrate [cytosol] -> Ubiquinone-8 [cytosol] + H2O [cytosol] + 2 H+ [periplasm] + Nitrite [cytosol] | several | - | (ECNA114_3641 and ECNA114_3642 and ECNA114_1392 and ECNA114_1391) or (ECNA114_1391 and ECNA114_1392 and ECNA114_1393 and ECNA114_1394) | -
nitrite Reductase (NADH) | 5 H+ + 3 NADH + Nitrite -> 2 H2O + Ammonium + 3 NAD+ | cytosol | 1.7.1.15, 1.7.1.4 | ECNA114_3467 and ECNA114_3468 | -
polyphosphate kinase | ATP + Diphosphate <-> Inorganic triphosphate + ADP | cytosol | - | ECNA114_2575 | -
polyphosphate kinase | ATP + Phosphate <-> Diphosphate + ADP | cytosol | - | ECNA114_2575 | -
quinol monooxygenase (Ubiquinol-8) | Ubiquinol-8 + 2 O2 -> Ubiquinone-8 + 2 Superoxide anion + 2 H+ | cytosol | - | ECNA114_3113 | -
succinate dehydrogenase (irreversible) | Ubiquinone-8 + Succinate -> Ubiquinol-8 + Fumarate | cytosol | - | ECNA114_0657 and ECNA114_0658 and ECNA114_0659 and ECNA114_0660 | -
NAD(P) transhydrogenase (periplasm) | NADP+ [cytosol] + 2 H+ [periplasm] + NADH [cytosol] -> 2 H+ [cytosol] + NADPH [cytosol] + NAD+ [cytosol] | several | 1.6.1.1 | ECNA114_1649 and ECNA114_1650 | -
thioredoxin reductase (NADPH) | H+ + NADPH + Oxidized thioredoxin -> NADP+ + Reduced thioredoxin | cytosol | 1.6.4.5, 1.8.1.9 | (ECNA114_3919 and ECNA114_0838) or (ECNA114_0838 and ECNA114_2655) | -
cytochrome oxidase bd (menaquinol-8: 2 protons) (periplasm) | 2 H+ [cytosol] + Menaquinol 8 [cytosol] + 0.5 O2 [cytosol] -> 2 H+ [periplasm] + Menaquinone 8 [cytosol] + H2O [cytosol] | several | - | ECNA114_1058 and ECNA114_1059 | -
Formate Dehydrogenase (menaquinone-8) (periplasm) | 2 H+ [cytosol] + Formate [periplasm] + Menaquinone 8 [cytosol] -> CO2 [periplasm] + H+ [periplasm] + Menaquinol 8 [cytosol] | several | - | (ECNA114_3647 and ECNA114_3648 and ECNA114_3649) or (ECNA114_3992 and ECNA114_3993 and ECNA114_36471) | -
Dimethyl sulfoxide reductase (Menaquinol 8) | Dimethyl sulfoxide + Menaquinol 8 -> H2O + Menaquinone 8 + Dimethyl sulfide | cytosol | - | ECNA114_1632 and ECNA114_1633 and ECNA114_16351 and ECNA114_1636 | -
glycerol-3-phosphate dehydrogenase (menaquinone-8) | Menaquinone 8 + Glycerol 3-phosphate -> Dihydroxyacetone phosphate + Menaquinol 8 | cytosol | - | ECNA114_2333 and ECNA114_2334 and ECNA114_2335 | -
Nitrate reductase (Menaquinol-8) (periplasm) | 2 H+ [cytosol] + Nitrate [cytosol] + Menaquinol 8 [cytosol] -> H2O [cytosol] + 2 H+ [periplasm] + Nitrite [cytosol] + Menaquinone 8 [cytosol] | several | - | (ECNA114_3641 and ECNA114_3642 and ECNA114_1392 and ECNA114_1391) or (ECNA114_1391 and ECNA114_1392 and ECNA114_1393 and ECNA114_1394) | -
Hydrogenase (menaquinone8: 2 protons) (periplasm) | 2 H+ [cytosol] + H2 [cytosol] + Menaquinone 8 [cytosol] -> 2 H+ [periplasm] + Menaquinol 8 [cytosol] | several | - | (ECNA114_1052 and ECNA114_1053 and ECNA114_1054) or (ECNA114_3077 and ECNA114_3078 and ECNA114_3079 and ECNA114_3080) | -
quinol monooxygenase (menaquinol 8) | 2 O2 + Menaquinol 8 -> 2 H+ + 2 Superoxide anion + Menaquinone 8 | cytosol | - | ECNA114_3113 | -
L-Lactate dehydrogenase (menaquinone) | Menaquinone 8 + L-Lactate -> Pyruvate + Menaquinol 8 | cytosol | - | ECNA114_3758 or (ECNA114_0294 and ECNA114_0295 and ECNA114_0296) | -
Trimethylamine N-oxide reductase (menaquinol 8) | Trimethylamine N-oxide + H+ + Menaquinol 8 -> H2O + trimethylamine + Menaquinone 8 | cytosol | - | ECNA114_1632 and ECNA114_1633 and ECNA114_16351 and ECNA114_1636 | -
NADH dehydrogenase (menaquinone-8 & 0 protons) | H+ + NADH + Menaquinone 8 -> Menaquinol 8 + NAD+ | cytosol | - | ECNA114_1167 | -
Trimethylamine N-oxide reductase (menaquinol 8) (periplasm) | Trimethylamine N-oxide [periplasm] + H+ [periplasm] + Menaquinol 8 [cytosol] -> trimethylamine [periplasm] + H2O [periplasm] + Menaquinone 8 [cytosol] | several | - | ECNA114_1068 and ECNA114_1069 | -
NADH dehydrogenase (menaquinone-8 & 3 protons) (periplasm) | 4 H+ [cytosol] + NADH [cytosol] + Menaquinone 8 [cytosol] -> 3 H+ [periplasm] + Menaquinol 8 [cytosol] + NAD+ [cytosol] | several | 1.6.5.3 | ECNA114_2366 and ECNA114_2367 and ECNA114_2368 and ECNA114_2369 and ECNA114_2370 and ECNA114_2371 and ECNA114_2372 and ECNA114_2373 and ECNA114_2374 and ECNA114_2375 and ECNA114_2376 and ECNA114_2377 and ECNA114_2378 | -
Dimethyl sulfoxide reductase (Menaquinol 8) (periplasm) | Dimethyl sulfoxide [periplasm] + Menaquinol 8 [cytosol] -> Dimethyl sulfide [periplasm] + H2O [periplasm] + Menaquinone 8 [cytosol] | several | - | - | -
NADPH Quinone Reductase (Menaquinone-8) | H+ + NADPH + Menaquinone 8 -> NADP+ + Menaquinol 8 | cytosol | - | ECNA114_3112 | -
glycerol-3-phosphate dehydrogenase (demethylmenaquinone-8) | 2-Demethylmenaquinone 8 + Glycerol 3-phosphate -> 2-Demethylmenaquinol 8 + Dihydroxyacetone phosphate | cytosol | 1.1.99.5 | ECNA114_2333 and ECNA114_2334 and ECNA114_2335 | -
Trimethylamine N-oxide reductase (demethylmenaquinol 8) (periplasm) | Trimethylamine N-oxide [periplasm] + H+ [periplasm] + 2-Demethylmenaquinol 8 [cytosol] -> H2O [periplasm] + trimethylamine [periplasm] + 2-Demethylmenaquinone 8 [cytosol] | several | - | ECNA114_1068 and ECNA114_1069 | -
Hydrogenase (Demethylmenaquinone-8: 2 protons) (periplasm) | H2 [cytosol] + 2 H+ [cytosol] + 2-Demethylmenaquinone 8 [cytosol] -> 2 H+ [periplasm] + 2-Demethylmenaquinol 8 [cytosol] | several | 1.18.99.1 | (ECNA114_1052 and ECNA114_1053 and ECNA114_1054) or (ECNA114_3077 and ECNA114_3078 and ECNA114_3079 and ECNA114_3080) | -
NADH dehydrogenase (demethylmenaquinone-8 & 3 protons) (periplasm) | 4 H+ [cytosol] + 2-Demethylmenaquinone 8 [cytosol] + NADH [cytosol] -> 3 H+ [periplasm] + 2-Demethylmenaquinol 8 [cytosol] + NAD+ [cytosol] | several | 1.6.5.3 | ECNA114_2366 and ECNA114_2367 and ECNA114_2368 and ECNA114_2369 and ECNA114_2370 and ECNA114_2371 and ECNA114_2372 and ECNA114_2373 and ECNA114_2374 and ECNA114_2375 and ECNA114_2376 and ECNA114_2377 and ECNA114_2378 | -
NADH dehydrogenase (demethylmenaquinone-8 & 0 protons) | H+ + 2-Demethylmenaquinone 8 + NADH -> 2-Demethylmenaquinol 8 + NAD+ | cytosol | - | ECNA114_1167 | -
NADPH Quinone Reductase (2-Demethylmenaquinone-8) | H+ + 2-Demethylmenaquinone 8 + NADPH -> NADP+ + 2-Demethylmenaquinol 8 | cytosol | - | ECNA114_3112 | -

Genes: ECNA114_3885, ECNA114_3886, ECNA114_3887, ECNA114_3880, ECNA114_3881, ECNA114_3882, ECNA114_3883, ECNA114_3884, ECNA114_3888, ECNA114_0025, ECNA114_0024, ECNA114_0023, ECNA114_1058, ECNA114_1059, ECNA114_0669, ECNA114_0670, ECNA114_0406, ECNA114_0407, ECNA114_0408, ECNA114_0409, ECNA114_1632, ECNA114_1633, ECNA114_16351, ECNA114_1636, ECNA114_3992, ECNA114_3993, ECNA114_36471, ECNA114_3647, ECNA114_3648, ECNA114_3649, ECNA114_2333, ECNA114_2334, ECNA114_2335, ECNA114_3533, ECNA114_0116, ECNA114_0779, ECNA114_1052, ECNA114_1053, ECNA114_1054, ECNA114_3077, ECNA114_3078, ECNA114_3079, ECNA114_3080, ECNA114_2753, ECNA114_2754, ECNA114_2755, ECNA114_2756, ECNA114_2757, ECNA114_2758, ECNA114_3758, ECNA114_0294, ECNA114_0295, ECNA114_0296, ECNA114_2224, ECNA114_1167, ECNA114_2366, ECNA114_2367, ECNA114_2368, ECNA114_2369, ECNA114_2370, ECNA114_2371, ECNA114_2372, ECNA114_2373, ECNA114_2374, ECNA114_2375, ECNA114_2376, ECNA114_2377, ECNA114_2378, ECNA114_3112, ECNA114_4102, ECNA114_1649, ECNA114_1650, ECNA114_3641, ECNA114_3642, ECNA114_1392, ECNA114_1391, ECNA114_1393, ECNA114_1394, ECNA114_3467, ECNA114_3468, ECNA114_0813, ECNA114_2575, ECNA114_3113, ECNA114_0657, ECNA114_0658, ECNA114_0659, ECNA114_0660, ECNA114_1068, ECNA114_1069, ECNA114_3919, ECNA114_0838, ECNA114_2655